One subsystem of Automatically generated from KEGG database (eljungqvist/eciGEL), a genome-scale metabolic model of an organism or community that the file does not name: 10 reactions and 7 genes.

reaction | equation | compartment | EC | gene rule | PMID
D-glyceraldehyde-3-phosphate aldose-ketose-isomerase | D-Glyceraldehyde 3-phosphate <=> Glycerone phosphate | cytosol | 5.3.1.1 | IB49_07360 | -
2-Deoxy-5-keto-D-gluconic acid 6-phosphate Dihydroxyacetone phosphate-lyase | 2-Deoxy-5-keto-D-gluconic acid 6-phosphate <=> Glycerone phosphate + 3-Oxopropanoate | cytosol | 4.1.2.29 | IB49_09485 | -
3-Oxopropanoate:NADP+ oxidoreductase (decarboxylating, CoA-acetylating) | NADP+ + CoA + 3-Oxopropanoate <=> NADPH + CO2 + Acetyl-CoA | cytosol | 1.2.1.18 | IB49_01755 | -
1D-myo-inositol 1-phosphate phosphohydrolase | H2O + Inositol 1-phosphate => Orthophosphate + myo-Inositol | cytosol | 3.1.3.25 | IB49_15620 | -
myo-Inositol:NAD+ 2-oxidoreductase | NAD+ + myo-Inositol <=> NADH + H+ + 2,4,6/3,5-Pentahydroxycyclohexanone | cytosol | 1.1.1.18 | IB49_02295 | -
scyllo-inositol:NADP+ oxidoreductase | NADP+ + scyllo-Inositol <=> NADPH + H+ + 2,4,6/3,5-Pentahydroxycyclohexanone | cytosol | 1.1.1.371, 1.1.1.- | IB49_08635 | -
1D-myo-inositol 4-phosphate phosphohydrolase | H2O + myo-Inositol 4-phosphate => Orthophosphate + myo-Inositol | cytosol | 3.1.3.25 | IB49_15620 | -
1D-myo-inositol 3-phosphate phosphohydrolase | H2O + 1D-myo-Inositol 3-phosphate => Orthophosphate + myo-Inositol | cytosol | 3.1.3.25 | IB49_15620 | -
ATP:5-dehydro-2-deoxy-D-gluconate 6-phosphotransferase | ATP + 2-Deoxy-5-keto-D-gluconic acid <=> ADP + 2-Deoxy-5-keto-D-gluconic acid 6-phosphate | cytosol | 2.7.1.92 | IB49_01640 | -
1D-chiro-inositol:NAD+ oxidoreductase | NAD+ + 1D-chiro-Inositol <=> NADH + H+ + 1-Keto-D-chiro-inositol | cytosol | 1.1.1.369 | IB49_02295 | -

Subsystem: Inositol phosphate metabolism